Central Metabolism in Streptomyces alni CGMCC 4 3510
Subsystem of EMBL GEMs Streptomyces alni CGMCC 4 3510, a genome-scale metabolic model of Streptomyces alni CGMCC 4 3510. It holds 7 reactions and 13 genes.
The model file names no subsystems; reactions are grouped by the subsystem or pathway that their identifiers have in BiGG, VMH, KEGG or MetaCyc, so a group may be only a fragment of its pathway.

1. Glycerol-3-phosphate dehydrogenase (FAD), EC 1.1.99.5
   FAD + Glycerol 3-phosphate -> Dihydroxyacetone phosphate + FADH2  (cytosol)
   Genes: WP_093714884.1

2. Gamma-hydroxybutyrate dehydrogenase (NADPH), EC 1.1.1.-, 1.1.1.
   H+ + NADPH + Succinic semialdehyde <-> Gamma-hydroxybutyrate + NADP+  (cytosol)
   Genes: WP_093713920.1

3. Isobutyryl-CoA mutase, EC 5.4.99.13
   Butanoyl-CoA <-> Isobutyryl-CoA  (cytosol)
   Genes: WP_093713278.1 and WP_093713338.1

4. Inositol 2-dehydrogenase, EC 1.1.1.18
   Myo-Inositol + NAD+ -> H+ + NADH + 2-Inosose  (cytosol)
   Genes: WP_093711229.1 or WP_093711289.1 or WP_093714944.1

5. 3-oxoacid CoA-transferase (Succinyl-CoA: acetoacetate), EC 2.8.3.5
   Acetoacetate + Succinyl-CoA -> Acetoacetyl-CoA + Succinate  (cytosol)
   Genes: WP_093712294.1 and WP_093715346.1

6. Fumarate reductase / succinate dehydrogenase (irreversible) (periplasmic, membrane potential dissipating)
   Menaquinone 8 [cytosol] + Succinate [cytosol] + 2 H+ [periplasm] -> Fumarate [cytosol] + 2 H+ [cytosol] + Menaquinol 8 [cytosol]
   Genes: WP_093712300.1 and WP_093712301.1 and WP_093712302.1

7. Pyruvate,phosphate dikinase., EC 2.7.9.1
   ATP + Phosphate + Pyruvate -> AMP + H+ + Phosphoenolpyruvate + Diphosphate  (cytosol)
   Genes: WP_093717545.1